One subsystem of Lreu_LR8 (Lactobacillus_reuteri_MM41A_GEM), a genome-scale metabolic model of Limosilactobacillus reuteri: 5 reactions and 9 genes.
The model file names no subsystems; reactions are grouped by the subsystem or pathway that their identifiers have in BiGG, VMH, KEGG or MetaCyc, so a group may be only a fragment of its pathway.

reaction | equation | compartment | EC | gene rule | PMID
Allantoinase | Allantoin + H2O -> Allantoate + H+ | cytosol | 3.5.2.5 | DKZ34_08385 | -
Carbamate kinase | ATP + CO2 + Ammonium <-> ADP + Carbamoyl phosphate + 2 H+ | cytosol | 2.7.2.2 | LLMG_RS11580_missing or DKZ34_08020 | -
NADH:flavorubredoxin oxidoreductase | H+ + NADH + 2 Nitric oxide -> H2O + Nitrous oxide + NAD+ | cytosol | 1.7.1.14 | DKZ34_10070 and b2710_missing | -
nitrate reductase NADH | H+ [cytosol] + NADH [cytosol] + Nitrate [default] -> H2O [cytosol] + NAD+ [cytosol] + Nitrite [default] | several | - | DKZ34_08130 and DKZ34_08135 and DKZ34_08140 and DKZ34_08145 | -
nitrate reductase NADPH | H+ [cytosol] + NADPH [cytosol] + Nitrate [default] -> H2O [cytosol] + NADP+ [cytosol] + Nitrite [default] | several | - | DKZ34_08130 and DKZ34_08135 and DKZ34_08140 and DKZ34_08145 | -

Subsystem: Nitrogen metabolism